Glutamate metabolism in Bacillus cereus HuB4 4
Subsystem of AGORA2 Bacillus cereus HuB4 4, a genome-scale metabolic model of Bacillus cereus HuB4 4, version 2.01. It holds 15 reactions and 24 genes.

1. 1-pyrroline-5-carboxylate dehydrogenase, EC 1.5.1.12
   1-Pyrroline-5-carboxylate + 2 H2O + NAD+ → L-glutamate + H+ + NADH  (cytosol)
   Genes: IGM_RS01125

2. ATP:L-glutamate 1-phosphotransferase
   ATP + L-glutamate + H+ ⇌ ADP + L-Glutamyl 1-phosphate  (cytosol)
   Genes: IGM_RS28730 or WP_001036332.1

3. Glutamine Synthetase, EC 6.3.1.2
   ATP + L-glutamate + Ammonium → ADP + L-glutamine + H+ + phosphate  (cytosol)
   Genes: 1053211.3.4093_18.peg

4. L-Glutamine:D-glutamyl-peptide 5-glutamyltransferase
   D-Glutamyl-peptide + L-glutamine ⇌ 5-L-Glutamyl-D-glutamyl-peptide + Ammonium  (cytosol)
   Genes: IGM_RS21870 or WP_000635339.1

5. glutaminase, EC 1.4.1.13, 1.4.7.1, 3.5.1.2, 3.5.1.38, 4.3.3.6, 6.3.4.2, 6.3.5.2, 6.3.5.4, 6.3.5.5
   L-glutamine + H2O → L-glutamate + Ammonium  (cytosol)
   Genes: 1053211.3.3527.peg or 1053211.3.403.peg

6. Glutamate Decarboxylase, EC 4.1.1.15
   L-glutamate + H+ → 4-Aminobutanoate + CO2  (cytosol)
   Genes: WP_000084903.1 or WP_001073007.1 or IGM_RS21865

7. 4-aminobutyrate transaminase, EC 2.6.1.19
   4-Aminobutanoate + 2-Oxoglutarate → L-glutamate + Succinic semialdehyde  (cytosol)
   Genes: IGM_RS01195

8. glutamate dehydrogenase (NAD), EC 1.4.1.4
   L-glutamate + H2O + NAD+ → 2-Oxoglutarate + H+ + NADH + Ammonium  (cytosol)
   Genes: 1053211.3.1556_6.peg

9. D-alanine transaminase, EC 2.6.1.21
   2-Oxoglutarate + D-alanine ⇌ D-Glutamate + Pyruvate  (cytosol)
   Genes: (IGM_RS12855 or IGM_RS29220) or (WP_000648395.1 or WP_000312919.1)

10. D-Glutamate hydro-lyase (cyclizing)
   D-Glutamate ⇌ 5-Oxo-D-proline + H2O  (cytosol)
   Genes: WP_000621701.1 or IGM_RS24240

11. glutamate racemase, EC 5.1.1.3
   D-Glutamate ⇌ L-glutamate  (cytosol)
   Genes: 1053211.3.4982.peg

12. glutamate dehydrogenase (NADP), EC 1.4.1.4
   L-glutamate + H2O + NADP+ ⇌ 2-Oxoglutarate + H+ + NADPH + Ammonium  (cytosol)
   Genes: 1053211.3.1556_2.peg

13. L-Glutamate:NADP+ oxidoreductase (transaminating), EC 1.4.1.13
   2 L-glutamate + NADP+ ⇌ 2-Oxoglutarate + L-glutamine + H+ + NADPH  (cytosol)
   Genes: unknown gene and (IGM_RS15540 or IGM_RS02245)

14. glutamate synthase (NADH2), EC 1.4.1.13
   2-Oxoglutarate + L-glutamine + H+ + NADH → 2 L-glutamate + NAD+  (cytosol)
   Genes: 1053211.3.436_1.peg

15. 1-pyrroline-5-carboxylate dehydrogenase, EC 1.5.1.12
   L-Glutamate 5-semialdehyde + H2O + NAD+ → L-glutamate + 2 H+ + NADH  (cytosol)
   Genes: IGM_RS01125

Genes: IGM_RS01195, IGM_RS12855, IGM_RS29220, WP_000648395.1, WP_000312919.1, IGM_RS28730, WP_001036332.1, 1053211.3.4093_18.peg, WP_000084903.1, WP_001073007.1, IGM_RS21865, 1053211.3.1556_6.peg, 1053211.3.1556_2.peg, IGM_RS21870, WP_000635339.1, WP_000621701.1, IGM_RS24240, 1053211.3.3527.peg, 1053211.3.403.peg, IGM_RS15540, IGM_RS02245, 1053211.3.4982.peg, 1053211.3.436_1.peg, IGM_RS01125